Exchange/demand reaction in Eggerthella lenta
Subsystem of Eggerthella lenta A2 (maitevs/proyecto_redes), a genome-scale metabolic model of Eggerthella lenta. It holds 3 reactions and 200 genes.
The model file names no subsystems; reactions are grouped by the subsystem or pathway that their identifiers have in BiGG, VMH, KEGG or MetaCyc, so a group may be only a fragment of its pathway.

reaction | equation | compartment | EC | gene rule | PMID
DNA replication | → DNA replication | cytosol | - | (Eggerthella_lenta_A2_CDS_2282 or Eggerthella_lenta_A2_CDS_2282_CDS) and unknown gene and (Eggerthella_lenta_A2_CDS_1289_CDS or Eggerthella_lenta_A2_CDS_1289) and (Eggerthella_lenta_A2_CDS_1619_CDS or Eggerthella_lenta_A2_CDS_1619) and (Eggerthella_lenta_A2_CDS_1671 or Eggerthella_lenta_A2_CDS_2373 or Eggerthella_lenta_A2_CDS_2373_CDS or Eggerthella_lenta_A2_CDS_1671_CDS) and (Eggerthella_lenta_A2_CDS_68_CDS or Eggerthella_lenta_A2_CDS_68) and (Eggerthella_lenta_A2_CDS_91_CDS or Eggerthella_lenta_A2_CDS_3181_CDS or Eggerthella_lenta_A2_CDS_91 or Eggerthella_lenta_A2_CDS_3181) and unknown genes and (Eggerthella_lenta_A2_CDS_72 or Eggerthella_lenta_A2_CDS_72_CDS) and (Eggerthella_lenta_A2_CDS_1065_CDS or Eggerthella_lenta_A2_CDS_1065) and unknown gene and (Eggerthella_lenta_A2_CDS_73 or Eggerthella_lenta_A2_CDS_73_CDS) and (Eggerthella_lenta_A2_CDS_1057_CDS or Eggerthella_lenta_A2_CDS_1057) and (Eggerthella_lenta_A2_CDS_1252_CDS or Eggerthella_lenta_A2_CDS_1252) and (Eggerthella_lenta_A2_CDS_731 or Eggerthella_lenta_A2_CDS_731_CDS) and unknown gene and (Eggerthella_lenta_A2_CDS_1546_CDS or Eggerthella_lenta_A2_CDS_1546) and (Eggerthella_lenta_A2_CDS_1251 or Eggerthella_lenta_A2_CDS_1251_CDS) and (Eggerthella_lenta_A2_CDS_968 or Eggerthella_lenta_A2_CDS_968_CDS) and (Eggerthella_lenta_A2_CDS_1229 or Eggerthella_lenta_A2_CDS_1229_CDS) and (Eggerthella_lenta_A2_CDS_69 or Eggerthella_lenta_A2_CDS_69_CDS) and unknown gene | -
Protein biosynthesis | → Protein biosynthesis | cytosol | - | (Eggerthella_lenta_A2_CDS_2988 or Eggerthella_lenta_A2_CDS_2988_CDS) and (Eggerthella_lenta_A2_CDS_1219_CDS or Eggerthella_lenta_A2_CDS_1219) and (Eggerthella_lenta_A2_CDS_2114 or Eggerthella_lenta_A2_CDS_2114_CDS) and (Eggerthella_lenta_A2_CDS_1151 or Eggerthella_lenta_A2_CDS_1151_CDS) and (Eggerthella_lenta_A2_CDS_427 or Eggerthella_lenta_A2_CDS_427_CDS) and (Eggerthella_lenta_A2_CDS_1819 or Eggerthella_lenta_A2_CDS_1819_CDS) and (Eggerthella_lenta_A2_CDS_2899_CDS or Eggerthella_lenta_A2_CDS_2899) and (Eggerthella_lenta_A2_CDS_2537 or Eggerthella_lenta_A2_CDS_2537_CDS) and (Eggerthella_lenta_A2_CDS_2252 or Eggerthella_lenta_A2_CDS_2252_CDS) and (Eggerthella_lenta_A2_CDS_2251_CDS or Eggerthella_lenta_A2_CDS_2251) and (Eggerthella_lenta_A2_CDS_1447_CDS or Eggerthella_lenta_A2_CDS_1447) and (Eggerthella_lenta_A2_CDS_2250 or Eggerthella_lenta_A2_CDS_2250_CDS) and (Eggerthella_lenta_A2_CDS_2241_CDS or Eggerthella_lenta_A2_CDS_2241) and (Eggerthella_lenta_A2_CDS_2536 or Eggerthella_lenta_A2_CDS_2536_CDS) and (Eggerthella_lenta_A2_CDS_2254_CDS or Eggerthella_lenta_A2_CDS_2254) and (Eggerthella_lenta_A2_CDS_1521_CDS or Eggerthella_lenta_A2_CDS_1521) and (Eggerthella_lenta_A2_CDS_428 or Eggerthella_lenta_A2_CDS_428_CDS) and (Eggerthella_lenta_A2_CDS_2742 or Eggerthella_lenta_A2_CDS_2742_CDS) and (Eggerthella_lenta_A2_CDS_2313_CDS or Eggerthella_lenta_A2_CDS_2313) and (Eggerthella_lenta_A2_CDS_541_CDS or Eggerthella_lenta_A2_CDS_541) and (Eggerthella_lenta_A2_CDS_1022_CDS or Eggerthella_lenta_A2_CDS_1022) and (Eggerthella_lenta_A2_CDS_90_CDS or Eggerthella_lenta_A2_CDS_90) and (Eggerthella_lenta_A2_CDS_2363_CDS or Eggerthella_lenta_A2_CDS_2363) and unknown gene and (Eggerthella_lenta_A2_CDS_1240 or Eggerthella_lenta_A2_CDS_1240_CDS) and (Eggerthella_lenta_A2_CDS_2248_CDS or Eggerthella_lenta_A2_CDS_2248) and (Eggerthella_lenta_A2_CDS_1309_CDS or Eggerthella_lenta_A2_CDS_1309) and (Eggerthella_lenta_A2_CDS_1285 or Eggerthella_lenta_A2_CDS_1285_CDS) and (Eggerthella_lenta_A2_CDS_2239 or Eggerthella_lenta_A2_CDS_2239_CDS) and unknown gene and (Eggerthella_lenta_A2_CDS_2802 or Eggerthella_lenta_A2_CDS_2802_CDS) and (Eggerthella_lenta_A2_CDS_2112_CDS or Eggerthella_lenta_A2_CDS_2112) and (Eggerthella_lenta_A2_CDS_2247 or Eggerthella_lenta_A2_CDS_2247_CDS) and (Eggerthella_lenta_A2_CDS_2246 or Eggerthella_lenta_A2_CDS_2246_CDS) and (Eggerthella_lenta_A2_CDS_1036 or Eggerthella_lenta_A2_CDS_1036_CDS) and (Eggerthella_lenta_A2_CDS_1797_CDS or Eggerthella_lenta_A2_CDS_1797) and (Eggerthella_lenta_A2_CDS_1308 or Eggerthella_lenta_A2_CDS_1308_CDS) and (Eggerthella_lenta_A2_CDS_2205_CDS or Eggerthella_lenta_A2_CDS_2205) and (Eggerthella_lenta_A2_CDS_728_CDS or Eggerthella_lenta_A2_CDS_728) and (Eggerthella_lenta_A2_CDS_2504_CDS or Eggerthella_lenta_A2_CDS_2504) and (Eggerthella_lenta_A2_CDS_1912 or Eggerthella_lenta_A2_CDS_1912_CDS) and (Eggerthella_lenta_A2_CDS_2109 or Eggerthella_lenta_A2_CDS_2109_CDS) and (Eggerthella_lenta_A2_CDS_2503_CDS or Eggerthella_lenta_A2_CDS_2503) and (Eggerthella_lenta_A2_CDS_2364_CDS or Eggerthella_lenta_A2_CDS_2364) and (Eggerthella_lenta_A2_CDS_2201_CDS or Eggerthella_lenta_A2_CDS_2201) and (Eggerthella_lenta_A2_CDS_1270_CDS or Eggerthella_lenta_A2_CDS_1270) and (Eggerthella_lenta_A2_CDS_2359 or Eggerthella_lenta_A2_CDS_2359_CDS) and (Eggerthella_lenta_A2_CDS_723 or Eggerthella_lenta_A2_CDS_723_CDS) and unknown gene and (Eggerthella_lenta_A2_CDS_2253_CDS or Eggerthella_lenta_A2_CDS_2253) and (Eggerthella_lenta_A2_CDS_1302 or Eggerthella_lenta_A2_CDS_1302_CDS) and (Eggerthella_lenta_A2_CDS_1150 or Eggerthella_lenta_A2_CDS_1150_CDS) and (Eggerthella_lenta_A2_CDS_2240_CDS or Eggerthella_lenta_A2_CDS_2240) and (Eggerthella_lenta_A2_CDS_1615 or Eggerthella_lenta_A2_CDS_1615_CDS) and (Eggerthella_lenta_A2_CDS_2361 or Eggerthella_lenta_A2_CDS_2361_CDS) and (Eggerthella_lenta_A2_CDS_2243 or Eggerthella_lenta_A2_CDS_2243_CDS) and (Eggerthella_lenta_A2_CDS_2358 or Eggerthella_lenta_A2_CDS_2358_CDS) and (Eggerthella_lenta_A2_CDS_2242 or Eggerthella_lenta_A2_CDS_2242_CDS) and (Eggerthella_lenta_A2_CDS_2111 or Eggerthella_lenta_A2_CDS_2111_CDS) and (Eggerthella_lenta_A2_CDS_2113_CDS or Eggerthella_lenta_A2_CDS_2113) and (Eggerthella_lenta_A2_CDS_2320 or Eggerthella_lenta_A2_CDS_2320_CDS) and (Eggerthella_lenta_A2_CDS_2249 or Eggerthella_lenta_A2_CDS_2249_CDS) and (Eggerthella_lenta_A2_CDS_1841 or Eggerthella_lenta_A2_CDS_1841_CDS) and (Eggerthella_lenta_A2_CDS_1545 or Eggerthella_lenta_A2_CDS_1545_CDS) and (Eggerthella_lenta_A2_CDS_2245_CDS or Eggerthella_lenta_A2_CDS_2245) and (Eggerthella_lenta_A2_CDS_93 or Eggerthella_lenta_A2_CDS_93_CDS) and (Eggerthella_lenta_A2_CDS_990_CDS or Eggerthella_lenta_A2_CDS_990) and (Eggerthella_lenta_A2_CDS_1913_CDS or Eggerthella_lenta_A2_CDS_1913) and (Eggerthella_lenta_A2_CDS_2360_CDS or Eggerthella_lenta_A2_CDS_2360) and (Eggerthella_lenta_A2_CDS_92_CDS or Eggerthella_lenta_A2_CDS_92) and (Eggerthella_lenta_A2_CDS_989 or Eggerthella_lenta_A2_CDS_989_CDS) and (Eggerthella_lenta_A2_CDS_991 or Eggerthella_lenta_A2_CDS_991_CDS) and (Eggerthella_lenta_A2_CDS_2244 or Eggerthella_lenta_A2_CDS_2244_CDS) and (Eggerthella_lenta_A2_CDS_2238 or Eggerthella_lenta_A2_CDS_2238_CDS) and (Eggerthella_lenta_A2_CDS_1328 or Eggerthella_lenta_A2_CDS_1328_CDS) and (Eggerthella_lenta_A2_CDS_715_CDS or Eggerthella_lenta_A2_CDS_715) and unknown gene | -
RNA transcription | → RNA transcription | cytosol | - | unknown genes and (Eggerthella_lenta_A2_CDS_2124 or Eggerthella_lenta_A2_CDS_2124_CDS) and (Eggerthella_lenta_A2_CDS_1233 or Eggerthella_lenta_A2_CDS_1233_CDS) and unknown gene and (Eggerthella_lenta_A2_CDS_846 or Eggerthella_lenta_A2_CDS_846_CDS) and (Eggerthella_lenta_A2_CDS_1697_CDS or Eggerthella_lenta_A2_CDS_1697) and (Eggerthella_lenta_A2_CDS_2110 or Eggerthella_lenta_A2_CDS_2110_CDS) and unknown gene and (Eggerthella_lenta_A2_CDS_1305_CDS or Eggerthella_lenta_A2_CDS_1305) and (Eggerthella_lenta_A2_CDS_1288 or Eggerthella_lenta_A2_CDS_1288_CDS) and unknown gene and (Eggerthella_lenta_A2_CDS_845_CDS or Eggerthella_lenta_A2_CDS_845) | -